# Metabolic pathways - Sphingomonas suaedae (part 7 of 7)
KEGG pathway ssua01100
Organism: Sphingomonas suaedae (Prokaryotes > Bacteria > Alphaproteobacteria > Sphingomonas)
Projected from a reference pathway through KEGG orthologs, so not all of it need apply to this organism.

Further reactions:
  Lactosylceramide <=> Globotriaosylceramide. H2O + Globotriaosylceramide <=> D-Galactose + Lactosylceramide (R05961, EC 3.2.1.22). Catalysed by alpha-galactosidase: FPZ54_00205.
  Globotriaosylceramide <=> Globoside. H2O + Globoside <=> N-Acetyl-D-galactosamine + Globotriaosylceramide (R05963, EC 3.2.1.52). Catalysed by hexosaminidase: FPZ54_17090.
  GM3 <=> GM2. GM2 + H2O <=> GM3 + N-Acetyl-D-galactosamine (R06004, EC 3.2.1.52). Catalysed by hexosaminidase: FPZ54_17090.
  CDP-diacylglycerol <=> Phosphatidylglycerophosphate. CDP-diacylglycerol + sn-Glycerol 3-phosphate <=> CMP + Phosphatidylglycerophosphate (R01801, EC 2.7.8.5). Catalysed by CDP-diacylglycerol---glycerol-3-phosphate 3-phosphatidyltransferase: pgsA (FPZ54_04835).
  Cardiolipin <=> Phosphatidylglycerol. 2 Phosphatidylglycerol <=> Cardiolipin + Glycerol (R07390, EC 2.7.8.-). Catalysed by cardiolipin synthase A/B: FPZ54_12850.
  D-Glucose 6-phosphate <=> D-Glucose. ATP + D-Glucose <=> ADP + D-Glucose 6-phosphate (R00299, EC 2.7.1.2). Catalysed by glucokinase: glk.
  D-Glucose 6-phosphate <=> D-Fructose 6-phosphate (R00771, EC 5.3.1.9). Catalysed by glucose-6-phosphate isomerase: FPZ54_12970.
  Lactosylceramide <=> Glucosylceramide. Lactosylceramide + H2O <=> Glucosylceramide + D-Galactose (R03355, EC 3.2.1.23). Catalysed by beta-galactosidase: FPZ54_00410.
  Lactosylceramide sulfate <=> Gangliotriaosylceramide-II3 sulfate. Gangliotriaosylceramide-II3 sulfate + H2O <=> Lactosylceramide sulfate + N-Acetyl-D-galactosamine (R12963, EC 3.2.1.52). Catalysed by hexosaminidase: FPZ54_17090.
  Glutathione <=> Cys-Gly. Glutathione + H2O <=> Cys-Gly + L-Glutamate (R00494, EC 3.4.19.13). Catalysed by gamma-glutamyltranspeptidase / glutathione hydrolase: FPZ54_18745, ggt (FPZ54_18750).
  Cys-Gly <=> Glycine + L-Cysteine. Cys-Gly + H2O <=> L-Cysteine + Glycine (R00899, EC 3.4.11.1, 3.4.11.2). Catalysed by leucyl aminopeptidase: FPZ54_04350, FPZ54_18945; aminopeptidase N: pepN (FPZ54_13205).
  Glutathione <=> (5-L-Glutamyl)-L-amino acid. Glutathione + L-Amino acid <=> Cys-Gly + (5-L-Glutamyl)-L-amino acid (R01262, EC 2.3.2.2). Catalysed by gamma-glutamyltranspeptidase / glutathione hydrolase: FPZ54_18745, ggt.
  Glutathione <=> R-S-Glutathione. RX + Glutathione <=> Halide + R-S-Glutathione (R03522, EC 2.5.1.18). Catalysed by glutathione S-transferase: FPZ54_02815, FPZ54_05015, FPZ54_06300, FPZ54_07155, FPZ54_08390, FPZ54_12350, FPZ54_16750, FPZ54_16765, FPZ54_18805, FPZ54_18995.
  R-S-Glutathione <=> R-S-Cysteinylglycine. R-S-Glutathione + H2O <=> R-S-Cysteinylglycine + L-Glutamate (R03916, EC 2.3.2.2). Catalysed by gamma-glutamyltranspeptidase / glutathione hydrolase: FPZ54_18745, ggt.
  R-S-Cysteinylglycine <=> S-Substituted L-cysteine. R-S-Cysteinylglycine + H2O <=> S-Substituted L-cysteine + Glycine (R04951, EC 3.4.11.1, 3.4.11.2). Catalysed by leucyl aminopeptidase: FPZ54_04350, FPZ54_18945; aminopeptidase N: pepN.
  Glutathione disulfide <=> Glutathione. 2 Glutathione + NADP+ <=> Glutathione disulfide + NADPH + H+ (R00115, EC 1.8.1.7). Catalysed by glutathione reductase (NADPH): gorA (FPZ54_12985).
  Glutathione disulfide <=> Glutathione. Hydrogen peroxide + 2 Glutathione <=> Glutathione disulfide + 2 H2O (R00274, EC 1.11.1.9). Catalysed by glutathione peroxidase: FPZ54_04125.
  Glutathione disulfide <=> Glutathione. 2 Glutathione + ROOH <=> Glutathione disulfide + H2O + ROH (R12578, EC 1.11.1.27). Catalysed by glutaredoxin/glutathione-dependent peroxiredoxin: FPZ54_01605.
  L-Fucose <=> L-Fucono-1,5-lactone. L-Fucose + NAD+ <=> L-Fucono-1,5-lactone + NADH + H+ (R08926, EC 1.1.1.122). Catalysed by D-threo-aldose 1-dehydrogenase: FPZ54_00430.
  Nitroalkane <=> Nitrite. Ethylnitronate + Oxygen + Reduced FMN <=> Acetaldehyde + Nitrite + FMN + H2O (R00025, EC 1.13.12.16). Catalysed by nitronate monooxygenase: FPZ54_01795, FPZ54_10960.
  (R)-Malate <=> Pyruvate. (R)-Malate + NAD+ <=> Pyruvate + CO2 + NADH + H+ (R00215, EC 1.1.1.83). Catalysed by tartrate dehydrogenase/decarboxylase / D-malate dehydrogenase: FPZ54_15930.
  4-Carboxy-4-hydroxy-2-oxoadipate <=> Oxaloacetate. 4-Carboxy-4-hydroxy-2-oxoadipate <=> Oxaloacetate + Pyruvate (R00350, EC 4.1.3.17). Catalysed by 4-hydroxy-4-methyl-2-oxoglutarate aldolase: ligK.
  4-Hydroxy-2-oxoglutarate <=> Glyoxylate. 4-Hydroxy-2-oxoglutarate <=> Pyruvate + Glyoxylate (R00470, EC 4.1.3.42). Catalysed by 2-dehydro-3-deoxyphosphogluconate aldolase / (4S)-4-hydroxy-2-oxoglutarate aldolase: eda.
  L-Asparagine <=> L-Aspartate. L-Asparagine + H2O <=> L-Aspartate + Ammonia (R00485, EC 3.5.1.1). Catalysed by L-asparaginase: FPZ54_16400; L-asparaginase / beta-aspartyl-peptidase: FPZ54_10420.
  Nitrile <=> Ammonia. Nitrile + 2 H2O <=> Carboxylate + Ammonia (R00540, EC 3.5.5.1). Catalysed by nitrilase: FPZ54_13505.
  L-Asparagine <=> L-Aspartate. ATP + L-Aspartate + L-Glutamine + H2O <=> AMP + Diphosphate + L-Asparagine + L-Glutamate (R00578, EC 6.3.5.4). Catalysed by asparagine synthase (glutamine-hydrolysing): FPZ54_02470, FPZ54_03175, FPZ54_05485, FPZ54_07640, FPZ54_17820.
  ITP <=> IMP. ITP + H2O <=> IMP + Diphosphate (R00720, EC 3.6.1.66). Catalysed by XTP/dITP diphosphohydrolase: rdgB; nucleoside triphosphate diphosphatase: mazG.
  ITP <=> IDP. ATP + IDP <=> ADP + ITP (R00722, EC 2.7.4.6). Catalysed by nucleoside-diphosphate kinase: FPZ54_18955.
  Ethanol <=> Acetaldehyde. Ethanol + NAD+ <=> Acetaldehyde + NADH + H+ (R00754, EC 1.1.1.1). Catalysed by S-(hydroxymethyl)glutathione dehydrogenase / alcohol dehydrogenase: FPZ54_12120, FPZ54_19050; alcohol dehydrogenase, propanol-preferring: adhP.
  Dolichyl phosphate D-mannose <=> GDP-mannose + Dolichyl phosphate. GDP-mannose + Dolichyl phosphate <=> GDP + Dolichyl phosphate D-mannose (R01009, EC 2.4.1.83). Catalysed by dolichol-phosphate mannosyltransferase: FPZ54_10200.
  ADP-ribose <=> D-Ribose 5-phosphate. ADP-ribose + H2O <=> AMP + D-Ribose 5-phosphate (R01054, EC 3.6.1.13, 3.6.1.-). Catalysed by ADP-ribose diphosphatase: FPZ54_14920.
  Acyl-[acyl-carrier protein] <=> trans-2,3-Dehydroacyl-[acyl-carrier protein]. Acyl-[acyl-carrier protein] + NADP+ <=> trans-2,3-Dehydroacyl-[acyl-carrier protein] + NADPH + H+ (R01404, EC 1.3.1.10). Catalysed by enoyl-[acyl-carrier protein] reductase I: fabI.
  1,4-beta-D-Xylan <=> D-Xylose. D-Xylose + 1,4-beta-D-Xylan <=> 1,4-beta-D-Xylan + H2O (R01433, EC 3.2.1.37). Catalysed by xylan 1,4-beta-xylosidase: FPZ54_10725, FPZ54_11725.
  D-Xylose <=> D-Xylonolactone. D-Xylose + NAD+ <=> D-Xylonolactone + NADH + H+ (R01429, EC 1.1.1.175). Catalysed by D-xylose 1-dehydrogenase: FPZ54_11740.
  D-Xylonolactone <=> D-Xylonate. D-Xylonolactone + H2O <=> D-Xylonate (R02427, EC 3.1.1.110). Catalysed by xylono-1,5-lactonase: FPZ54_11745.
  D-Xylonate <=> 2-Dehydro-3-deoxy-D-xylonate. D-Xylonate <=> 2-Dehydro-3-deoxy-D-xylonate + H2O (R02429, EC 4.2.1.82). Catalysed by xylonate dehydratase: FPZ54_00155, FPZ54_11755, FPZ54_13710.
  D-Xylose <=> D-Xylulose (R01432, EC 5.3.1.5). Catalysed by xylose isomerase: xylA, FPZ54_00300.
  Cob(I)alamin <=> Cobamide coenzyme. ATP + Cob(I)alamin <=> Triphosphate + Cobamide coenzyme (R01492, EC 2.5.1.17). Catalysed by cob(I)alamin adenosyltransferase: FPZ54_16430.
  Deoxycytidine <=> dCMP. dCMP + H2O <=> Deoxycytidine + Orthophosphate (R01664, EC 3.1.3.5). Catalysed by 5'-nucleotidase: FPZ54_10515; 5'/3'-nucleotidase: surE.
  Pyridoxal <=> Pyridoxamine. Pyridoxamine + H2O + Oxygen <=> Pyridoxal + Ammonia + Hydrogen peroxide (R01710, EC 1.4.3.5). Catalysed by pyridoxamine 5'-phosphate oxidase: pdxH.
  Pyridoxal <=> Pyridoxine. Pyridoxine + Oxygen <=> Pyridoxal + Hydrogen peroxide (R01711, EC 1.4.3.5). Catalysed by pyridoxamine 5'-phosphate oxidase: pdxH.
  (R)-S-Lactoylglutathione <=> (R)-Lactate. (R)-S-Lactoylglutathione + H2O <=> Glutathione + (R)-Lactate (R01736, EC 3.1.2.6). Catalysed by hydroxyacylglutathione hydrolase: gloB (FPZ54_10965), FPZ54_14345.
  O-Acetyl-L-homoserine <=> L-Homoserine. Acetyl-CoA + L-Homoserine <=> CoA + O-Acetyl-L-homoserine (R01776, EC 2.3.1.31). Catalysed by homoserine O-acetyltransferase/O-succinyltransferase: FPZ54_15535.
  Imidazole-4-acetaldehyde <=> Imidazole-4-acetate. Imidazole-4-acetaldehyde + NAD+ + H2O <=> Imidazole-4-acetate + NADH + H+ (R04065, EC 1.2.1.3). Catalysed by aldehyde dehydrogenase (NAD+): FPZ54_07970, FPZ54_18035.
  Nicotinamide-beta-riboside <=> Nicotinamide D-ribonucleotide. Nicotinamide D-ribonucleotide + H2O <=> Nicotinamide-beta-riboside + Orthophosphate (R02323, EC 3.1.3.5). Catalysed by 5'-nucleotidase: FPZ54_10515; 5'/3'-nucleotidase: surE.
  Nicotinamide D-ribonucleotide <=> NAD+. NAD+ + H2O <=> AMP + Nicotinamide D-ribonucleotide (R00103, EC 3.6.1.22, 3.6.1.9). Catalysed by NAD+ diphosphatase: nudC; nucleoside triphosphate diphosphatase: mazG.
  Nicotinamide D-ribonucleotide <=> NAD+. ATP + Nicotinamide D-ribonucleotide <=> Diphosphate + NAD+ (R00137, EC 2.7.7.18). Catalysed by nicotinate-nucleotide adenylyltransferase: FPZ54_17450.
  Nicotinamide D-ribonucleotide <=> Nicotinate D-ribonucleotide. Nicotinamide D-ribonucleotide + H2O <=> Nicotinate D-ribonucleotide + Ammonia (R02322, EC 3.5.1.42). Catalysed by nicotinamide-nucleotide amidase: FPZ54_04765, FPZ54_12830.
  L-Rhamnofuranose <=> L-Rhamnono-1,4-lactone. L-Rhamnofuranose + NAD+ <=> L-Rhamnono-1,4-lactone + NADH + H+ (R03942, EC 1.1.1.173). Catalysed by L-rhamnose 1-dehydrogenase: FPZ54_00310.
  L-Rhamnonate <=> 2-Dehydro-3-deoxy-L-rhamnonate. L-Rhamnonate <=> 2-Dehydro-3-deoxy-L-rhamnonate + H2O (R03774, EC 4.2.1.90). Catalysed by L-rhamnonate dehydratase: rhmD (FPZ54_00320).
  2-Dehydro-3-deoxy-L-rhamnonate <=> 2,4-Diketo-3-deoxy-L-fuconate. 2-Dehydro-3-deoxy-L-rhamnonate + NAD+ <=> 2,4-Diketo-3-deoxy-L-fuconate + NADH + H+ (R11339, EC 1.1.1.401). Catalysed by 2-dehydro-3-deoxy-L-rhamnonate dehydrogenase (NAD+): FPZ54_00330.
  2,4-Diketo-3-deoxy-L-fuconate <=> (S)-Lactate. 2,4-Diketo-3-deoxy-L-fuconate + H2O <=> (S)-Lactate + Pyruvate (R10691, EC 3.7.1.26). Catalysed by 2,4-didehydro-3-deoxy-L-rhamnonate hydrolase: FPZ54_00325.
  Deoxycytidine <=> Deoxyuridine. Deoxycytidine + H2O <=> Deoxyuridine + Ammonia (R02485, EC 3.5.4.5). Catalysed by cytidine deaminase: FPZ54_11560.
  Deoxyuridine <=> dUMP. ATP + Deoxyuridine <=> ADP + dUMP (R02099, EC 2.7.1.21). Catalysed by thymidine kinase: FPZ54_14835.
  Deoxyuridine <=> dUMP. dUMP + H2O <=> Deoxyuridine + Orthophosphate (R02102, EC 3.1.3.5). Catalysed by 5'-nucleotidase: FPZ54_10515; 5'/3'-nucleotidase: surE.
  (R)-S-Lactoylglutathione <=> Methylglyoxal. (R)-S-Lactoylglutathione <=> Glutathione + Methylglyoxal (R02530, EC 4.4.1.5). Catalysed by lactoylglutathione lyase: FPZ54_03495, FPZ54_10955, FPZ54_13345.
  beta-D-Fructose 6-phosphate <=> alpha-D-Glucose 6-phosphate. alpha-D-Glucose 6-phosphate <=> beta-D-Fructose 6-phosphate (R02740, EC 5.3.1.9). Catalysed by glucose-6-phosphate isomerase: FPZ54_12970.
  3-Oxoacyl-[acyl-carrier protein] <=> (3R)-3-Hydroxyacyl-[acyl-carrier protein]. (3R)-3-Hydroxyacyl-[acyl-carrier protein] + NADP+ <=> 3-Oxoacyl-[acyl-carrier protein] + NADPH + H+ (R02767, EC 1.1.1.100). Catalysed by 3-oxoacyl-[acyl-carrier protein] reductase: FPZ54_03260, fabG, FPZ54_09585, FPZ54_09640, FPZ54_10815.
  (3R)-3-Hydroxyacyl-[acyl-carrier protein] <=> trans-2,3-Dehydroacyl-[acyl-carrier protein]. (3R)-3-Hydroxyacyl-[acyl-carrier protein] <=> trans-2,3-Dehydroacyl-[acyl-carrier protein] + H2O (R10208, EC 4.2.1.59). Catalysed by 3-hydroxyacyl-[acyl-carrier-protein] dehydratase: fabZ.
  UDP-N-acetylmuramoyl-L-alanine <=> UDP-N-acetylmuramoyl-L-alanyl-D-glutamate. ATP + UDP-N-acetylmuramoyl-L-alanine + D-Glutamate <=> ADP + Orthophosphate + UDP-N-acetylmuramoyl-L-alanyl-D-glutamate (R02783, EC 6.3.2.9). Catalysed by UDP-N-acetylmuramoylalanine--D-glutamate ligase: murD (FPZ54_07560).
  UDP-N-acetylmuramoyl-L-alanyl-gamma-D-glutamyl-L-lysine <=> UDPMurNAc(oyl-L-Ala-D-gamma-Glu-L-Lys-D-Ala-D-Ala). ATP + UDP-N-acetylmuramoyl-L-alanyl-gamma-D-glutamyl-L-lysine + D-Alanyl-D-alanine <=> ADP + Orthophosphate + UDPMurNAc(oyl-L-Ala-D-gamma-Glu-L-Lys-D-Ala-D-Ala) (R04573, EC 6.3.2.10). Catalysed by UDP-N-acetylmuramoyl-tripeptide--D-alanyl-D-alanine ligase: FPZ54_07570.
  UDPMurNAc(oyl-L-Ala-D-gamma-Glu-L-Lys-D-Ala-D-Ala) <=> MurAc(oyl-L-Ala-D-gamma-Glu-L-Lys-D-Ala-D-Ala)-diphospho-undecaprenol. UDPMurNAc(oyl-L-Ala-D-gamma-Glu-L-Lys-D-Ala-D-Ala) + di-trans,poly-cis-Undecaprenyl phosphate <=> UMP + MurAc(oyl-L-Ala-D-gamma-Glu-L-Lys-D-Ala-D-Ala)-diphospho-undecaprenol (R05629, EC 2.7.8.13). Catalysed by phospho-N-acetylmuramoyl-pentapeptide-transferase: FPZ54_07565.
  MurAc(oyl-L-Ala-D-gamma-Glu-L-Lys-D-Ala-D-Ala)-diphospho-undecaprenol <=> Undecaprenyl-diphospho-N-acetylmuramoyl-(N-acetylglucosamine)-L-alanyl-gamma-D-glutamyl-L-lysyl-D-alanyl-D-alanine. MurAc(oyl-L-Ala-D-gamma-Glu-L-Lys-D-Ala-D-Ala)-diphospho-undecaprenol + UDP-N-acetyl-alpha-D-glucosamine <=> Undecaprenyl-diphospho-N-acetylmuramoyl-(N-acetylglucosamine)-L-alanyl-gamma-D-glutamyl-L-lysyl-D-alanyl-D-alanine + UDP (R05662, EC 2.4.1.227). Catalysed by UDP-N-acetylglucosamine--N-acetylmuramyl-(pentapeptide) pyrophosphoryl-undecaprenol N-acetylglucosamine transferase: murG.
  XTP <=> Xanthosine 5'-phosphate. XTP + H2O <=> Xanthosine 5'-phosphate + Diphosphate (R02720, EC 3.6.1.66). Catalysed by XTP/dITP diphosphohydrolase: rdgB.
  Pantetheine <=> Pantetheine 4'-phosphate. ATP + Pantetheine <=> ADP + Pantetheine 4'-phosphate (R02971, EC 2.7.1.33). Catalysed by type III pantothenate kinase: FPZ54_19575.
  Leukotriene B4 <=> Leukotriene A4. Leukotriene A4 + H2O <=> Leukotriene B4 (R03057, EC 3.3.2.6). Catalysed by leukotriene-A4 hydrolase: FPZ54_19345.
  UDP-N-acetylmuramoyl-L-alanine <=> UDP-N-acetylmuramate. ATP + UDP-N-acetylmuramate + L-Alanine <=> ADP + Orthophosphate + UDP-N-acetylmuramoyl-L-alanine (R03193, EC 6.3.2.8). Catalysed by UDP-N-acetylmuramate--alanine ligase: FPZ54_07545, FPZ54_11120.
  4-Trimethylammoniobutanal <=> 4-Trimethylammoniobutanoate. 4-Trimethylammoniobutanal + NAD+ + H2O <=> 4-Trimethylammoniobutanoate + NADH + H+ (R03283, EC 1.2.1.3). Catalysed by aldehyde dehydrogenase (NAD+): FPZ54_07970, FPZ54_18035.
  3-Hydroxyphenylacetate <=> 3,4-Dihydroxyphenylacetate. 3-Hydroxyphenylacetate + Oxygen + NADH + H+ <=> 3,4-Dihydroxyphenylacetate + NAD+ + H2O (R03299, EC 1.14.14.9). Catalysed by flavin reductase (NADH): FPZ54_03500.
  2-Carboxy-2,5-dihydro-5-oxofuran-2-acetate <=> 2-Oxo-2,3-dihydrofuran-5-acetate. 2-Carboxy-2,5-dihydro-5-oxofuran-2-acetate <=> 2-Oxo-2,3-dihydrofuran-5-acetate + CO2 (R03470, EC 4.1.1.44). Catalysed by 4-carboxymuconolactone decarboxylase: FPZ54_17920, FPZ54_17945, FPZ54_17960, FPZ54_18015.
  3'-AMP <=> Adenosine. 3'-AMP + H2O <=> Adenosine + Orthophosphate (R01562, EC 3.1.3.6). Catalysed by 5'/3'-nucleotidase: surE.
  3'-UMP <=> Uridine. 3'-UMP + H2O <=> Uridine + Orthophosphate (R01877, EC 3.1.3.6). Catalysed by 5'/3'-nucleotidase: surE.
  Carbamate <=> Carbamoyl phosphate. ATP + Carbamate <=> ADP + Carbamoyl phosphate (R01395, EC 6.3.5.5). Catalysed by carbamoyl-phosphate synthase large subunit: carB; carbamoyl-phosphate synthase small subunit: carA.
  D-Allose 6-phosphate <=> D-Allulose 6-phosphate (R09030, EC 5.3.1.6). Catalysed by ribose 5-phosphate isomerase B: rpiB.
  L-Selenocysteine <=> L-Alanine + Hydrogen selenide. L-Selenocysteine + Reduced acceptor <=> Hydrogen selenide + L-Alanine + Acceptor (R03599, EC 4.4.1.16). Catalysed by cysteine desulfurase / selenocysteine lyase: FPZ54_11420.
  Phylloquinone <=> Phylloquinol. Phylloquinone + NADH + H+ <=> Phylloquinol + NAD+ (R03816, EC 1.6.5.2). Catalysed by NAD(P)H dehydrogenase (quinone): FPZ54_04455, FPZ54_16340; NAD(P)H dehydrogenase (quinone): wrbA.
  Glutaminyl-tRNA <=> L-Glutamyl-tRNA(Gln). Glutaminyl-tRNA + L-Glutamate + Orthophosphate + ADP <=> L-Glutamyl-tRNA(Gln) + L-Glutamine + ATP + H2O (R03905, EC 6.3.5.7). Catalysed by aspartyl-tRNA(Asn)/glutamyl-tRNA(Gln) amidotransferase subunit A: gatA (FPZ54_05750); aspartyl-tRNA(Asn)/glutamyl-tRNA(Gln) amidotransferase subunit B: gatB (FPZ54_05735); aspartyl-tRNA(Asn)/glutamyl-tRNA(Gln) amidotransferase subunit C: gatC (FPZ54_05755).
  3'-CMP <=> Cytidine. 3'-CMP + H2O <=> Cytidine + Orthophosphate (R02370, EC 3.1.3.6). Catalysed by 5'/3'-nucleotidase: surE.
  3-Hydroxyisovaleryl-CoA <=> 3-Methylcrotonyl-CoA. 3-Hydroxyisovaleryl-CoA <=> 3-Methylcrotonyl-CoA + H2O (R04137, EC 4.2.1.17). Catalysed by enoyl-CoA hydratase: FPZ54_00915.
  Globoside <=> alpha-D-Galactosyl-(1->4)-beta-D-galactosyl-(1->4)-beta-D-glucosyl-(1<->1)-ceramide. alpha-D-Galactosyl-(1->4)-beta-D-galactosyl-(1->4)-beta-D-glucosyl-(1<->1)-ceramide + N-Acetyl-D-galactosamine <=> Globoside + H2O (R04184, EC 3.2.1.52). Catalysed by hexosaminidase: FPZ54_17090.
  alpha-D-Galactosyl-(1->4)-beta-D-galactosyl-(1->4)-beta-D-glucosyl-(1<->1)-ceramide <=> Lactosylceramide. alpha-D-Galactosyl-(1->4)-beta-D-galactosyl-(1->4)-beta-D-glucosyl-(1<->1)-ceramide + H2O <=> D-Galactose + Lactosylceramide (R03618, EC 3.2.1.22). Catalysed by alpha-galactosidase: FPZ54_00205.
  (2S,3S)-3-Hydroxy-2-methylbutanoyl-CoA <=> 2-Methylbut-2-enoyl-CoA. (2S,3S)-3-Hydroxy-2-methylbutanoyl-CoA <=> 2-Methylbut-2-enoyl-CoA + H2O (R04204, EC 4.2.1.17). Catalysed by enoyl-CoA hydratase: FPZ54_00915.
  2-Methylbut-2-enoyl-CoA <=> (S)-2-Methylbutanoyl-CoA. (S)-2-Methylbutanoyl-CoA + Acceptor <=> 2-Methylbut-2-enoyl-CoA + Reduced acceptor (R03172, EC 1.3.8.7). Catalysed by acyl-CoA dehydrogenase: FPZ54_19045.
  2-Hydroxy-2-hydropyrone-4,6-dicarboxylate <=> 2-Pyrone-4,6-dicarboxylate. 2-Hydroxy-2-hydropyrone-4,6-dicarboxylate + NAD+ <=> 2-Pyrone-4,6-dicarboxylate + NADH + H+ (R04278, EC 1.1.1.312). Catalysed by 2-hydroxy-4-carboxymuconate semialdehyde hemiacetal dehydrogenase: FPZ54_06140.
  2-Pyrone-4,6-dicarboxylate <=> (1E)-4-Oxobut-1-ene-1,2,4-tricarboxylate. 2-Pyrone-4,6-dicarboxylate + H2O <=> (1E)-4-Oxobut-1-ene-1,2,4-tricarboxylate (R04277, EC 3.1.1.57). Catalysed by 2-pyrone-4,6-dicarboxylate lactonase: FPZ54_06180.
  (1E)-4-Oxobut-1-ene-1,2,4-tricarboxylate <=> (1E,3E)-4-Hydroxybuta-1,3-diene-1,2,4-tricarboxylate (R07839, EC 5.3.2.8). Catalysed by 4-oxalomesaconate tautomerase: FPZ54_06175.
  2-Hydroxy-2-hydropyrone-4,6-dicarboxylate <=> 2-Pyrone-4,6-dicarboxylate. 2-Hydroxy-2-hydropyrone-4,6-dicarboxylate + NADP+ <=> 2-Pyrone-4,6-dicarboxylate + NADPH + H+ (R04279, EC 1.1.1.312). Catalysed by 2-hydroxy-4-carboxymuconate semialdehyde hemiacetal dehydrogenase: FPZ54_06140.
  4-Carboxy-4-hydroxy-2-oxoadipate <=> (1E)-4-Oxobut-1-ene-1,2,4-tricarboxylate. 4-Carboxy-4-hydroxy-2-oxoadipate <=> (1E)-4-Oxobut-1-ene-1,2,4-tricarboxylate + H2O (R04478, EC 4.2.1.83). Catalysed by 4-oxalmesaconate hydratase: FPZ54_06155.
  N-Acetyl-D-galactosaminyl-(N-acetylneuraminyl)-D-galactosyl-D-glucosylceramide <=> GM3. N-Acetyl-D-galactosaminyl-(N-acetylneuraminyl)-D-galactosyl-D-glucosylceramide + H2O <=> GM3 + N-Acetyl-D-galactosamine (R04586, EC 3.2.1.52). Catalysed by hexosaminidase: FPZ54_17090.
  Phenylpropanoate <=> cis-3-(Carboxy-ethyl)-3,5-cyclo-hexadiene-1,2-diol. Phenylpropanoate + Oxygen + NADH + H+ <=> cis-3-(Carboxy-ethyl)-3,5-cyclo-hexadiene-1,2-diol + NAD+ (R06782, EC 1.14.12.19). Catalysed by 3-phenylpropionate/trans-cinnamate dioxygenase ferredoxin reductase component: FPZ54_06090.
  5-Hydroxyindoleacetaldehyde <=> 5-Hydroxyindoleacetate. 5-Hydroxyindoleacetaldehyde + NAD+ + H2O <=> 5-Hydroxyindoleacetate + H+ + NADH (R04903, EC 1.2.1.3). Catalysed by aldehyde dehydrogenase (NAD+): FPZ54_07970, FPZ54_18035.
  L-Selenocystathionine <=> Selenohomocysteine. L-Selenocystathionine + H2O <=> Selenohomocysteine + Ammonia + Pyruvate (R04941, EC 4.4.1.13). Catalysed by cysteine-S-conjugate beta-lyase: metC.
  Selenohomocysteine <=> L-Selenomethionine. Selenohomocysteine + 5-Methyltetrahydropteroyltri-L-glutamate <=> L-Selenomethionine + Tetrahydropteroyltri-L-glutamate (R09365, EC 2.1.1.13, 2.1.1.14). Catalysed by 5-methyltetrahydrofolate--homocysteine methyltransferase: metH, FPZ54_08365; 5-methyltetrahydropteroyltriglutamate--homocysteine methyltransferase: FPZ54_17850.
  L-Selenomethionine <=> Methaneselenol. L-Selenomethionine + H2O <=> Methaneselenol + Ammonia + 2-Oxobutanoate (R04770, EC 4.4.1.11). Catalysed by methionine-gamma-lyase: FPZ54_11345.
  L-Selenomethionine <=> Selenomethionyl-tRNA(Met). ATP + L-Selenomethionine + tRNA(Met) <=> AMP + Diphosphate + Selenomethionyl-tRNA(Met) (R04773, EC 6.1.1.10). Catalysed by methionyl-tRNA synthetase: FPZ54_04600.
  GA2 <=> Lactosylceramide. GA2 + H2O <=> Lactosylceramide + N-Acetyl-D-galactosamine (R03492, EC 3.2.1.52). Catalysed by hexosaminidase: FPZ54_17090.
  Guanosine 3'-phosphate <=> Guanosine. Guanosine 3'-phosphate + H2O <=> Guanosine + Orthophosphate (R02148, EC 3.1.3.6). Catalysed by 5'/3'-nucleotidase: surE.
  trans-3-Chloroacrylic acid <=> trans-3-Chloroallyl aldehyde. trans-3-Chloroallyl aldehyde + H2O <=> trans-3-Chloroacrylic acid + 2 H+ (R05237, EC 1.2.1.3). Catalysed by aldehyde dehydrogenase (NAD+): FPZ54_07970, FPZ54_18035.
  trans-3-Chloroallyl aldehyde <=> trans-3-Chloro-2-propene-1-ol. trans-3-Chloro-2-propene-1-ol + NAD+ <=> trans-3-Chloroallyl aldehyde + NADH + H+ (R05233, EC 1.1.1.1). Catalysed by S-(hydroxymethyl)glutathione dehydrogenase / alcohol dehydrogenase: FPZ54_12120, FPZ54_19050; alcohol dehydrogenase, propanol-preferring: adhP.
  cis-3-Chloroacrylic acid <=> cis-3-Chloroallyl aldehyde. cis-3-Chloroallyl aldehyde + H2O <=> cis-3-Chloroacrylic acid + 2 H+ (R05238, EC 1.2.1.3). Catalysed by aldehyde dehydrogenase (NAD+): FPZ54_07970, FPZ54_18035.
  cis-3-Chloroallyl aldehyde <=> cis-3-Chloro-2-propene-1-ol. cis-3-Chloro-2-propene-1-ol + NAD+ <=> cis-3-Chloroallyl aldehyde + NADH + H+ (R05234, EC 1.1.1.1). Catalysed by S-(hydroxymethyl)glutathione dehydrogenase / alcohol dehydrogenase: FPZ54_12120, FPZ54_19050; alcohol dehydrogenase, propanol-preferring: adhP.
  Chloroacetic acid <=> Chloroacetaldehyde. Chloroacetaldehyde + NAD+ + H2O <=> Chloroacetic acid + NADH + H+ (R05286, EC 1.2.1.3). Catalysed by aldehyde dehydrogenase (NAD+): FPZ54_07970, FPZ54_18035.
  Adipyl-CoA <=> 5-Carboxy-2-pentenoyl-CoA. Adipyl-CoA + FAD <=> 5-Carboxy-2-pentenoyl-CoA + FADH2 (R06943, EC 1.3.99.-). Catalysed by acyl-CoA dehydrogenase: FPZ54_06340.
  cis-2-Chloro-4-carboxymethylenebut-2-en-1,4-olide <=> 2-Chloromaleylacetate. cis-2-Chloro-4-carboxymethylenebut-2-en-1,4-olide + H2O <=> 2-Chloromaleylacetate (R05511, EC 3.1.1.45). Catalysed by carboxymethylenebutenolidase: FPZ54_14545.
  L-Allothreonine <=> Glycine. L-Allothreonine <=> Glycine + Acetaldehyde (R06171, EC 4.1.2.48). Catalysed by threonine aldolase: FPZ54_13225.
  (R,R)-Tartaric acid <=> 2-Hydroxy-3-oxosuccinate. (R,R)-Tartaric acid + NAD+ <=> 2-Hydroxy-3-oxosuccinate + NADH + H+ (R06180, EC 1.1.1.93). Catalysed by tartrate dehydrogenase/decarboxylase / D-malate dehydrogenase: FPZ54_15930.
  4-Fluoromuconolactone <=> 2-Maleylacetate. 4-Fluoromuconolactone + H2O <=> 2-Maleylacetate + Hydrofluoric acid (R08121, EC 3.1.1.45). Catalysed by carboxymethylenebutenolidase: FPZ54_14545.
  FADH2 <=> FAD. FADH2 + NAD+ <=> FAD + NADH + H+ (R09748, EC 1.5.1.36). Catalysed by flavin reductase (NADH): FPZ54_03500.
  Reduced riboflavin <=> Riboflavin. Reduced riboflavin + NAD+ <=> Riboflavin + NADH + H+ (R09750, EC 1.5.1.36). Catalysed by flavin reductase (NADH): FPZ54_03500.
  Linamarin <=> Acetone cyanohydrin. Linamarin + H2O <=> Acetone cyanohydrin + beta-D-Glucose (R10040, EC 3.2.1.21). Catalysed by beta-glucosidase: FPZ54_00200, FPZ54_09200, FPZ54_11710, FPZ54_11770, FPZ54_11775, FPZ54_15495, FPZ54_18500.
  2-Dehydro-3-deoxy-L-fuconate <=> 2,4-Diketo-3-deoxy-L-fuconate. 2-Dehydro-3-deoxy-L-fuconate + NAD+ <=> 2,4-Diketo-3-deoxy-L-fuconate + NADH + H+ (R10690, EC 1.1.1.434). Catalysed by 2-dehydro-3-deoxy-L-fuconate 4-dehydrogenase: FPZ54_00420.
  L-Rhamnose <=> L-Rhamnono-1,4-lactone. L-Rhamnose + NADP+ <=> L-Rhamnono-1,4-lactone + NADPH + H+ (R10788, EC 1.1.1.377, 1.1.1.378). Catalysed by L-rhamnose 1-dehydrogenase: FPZ54_00310.
  (S)-2-Aminobutanoate <=> 2-Oxobutanoate. (S)-2-Aminobutanoate + 2-Oxoglutarate <=> 2-Oxobutanoate + L-Glutamate (R10991, EC 2.6.1.42). Catalysed by branched-chain amino acid aminotransferase: FPZ54_06280.
  (S)-2-Aminobutanoate <=> gamma-L-Glutamyl-L-2-aminobutyrate. ATP + L-Glutamate + (S)-2-Aminobutanoate <=> ADP + Orthophosphate + gamma-L-Glutamyl-L-2-aminobutyrate (R10993, EC 6.3.2.2). Catalysed by glutamate---cysteine ligase: FPZ54_07210.
  gamma-L-Glutamyl-L-2-aminobutyrate <=> Ophthalmate. ATP + gamma-L-Glutamyl-L-2-aminobutyrate + Glycine <=> ADP + Orthophosphate + Ophthalmate (R10994, EC 6.3.2.3). Catalysed by glutathione synthase: gshB.
  L-Rhamnose <=> L-Rhamnono-1,4-lactone. L-Rhamnose + NAD+ <=> L-Rhamnono-1,4-lactone + NADH + H+ (R10995, EC 1.1.1.378). Catalysed by L-rhamnose 1-dehydrogenase: FPZ54_00310.
  Acyl-[acyl-carrier protein] <=> Acyl phosphate. Acyl-[acyl-carrier protein] + Orthophosphate <=> Acyl phosphate + Acyl-carrier protein (R12240, EC 2.3.1.274). Catalysed by phosphate acyltransferase: plsX (FPZ54_15705).
  Daidzin <=> Daidzein. Daidzin + H2O <=> Daidzein + beta-D-Glucose (R13051, EC 3.2.1.21). Catalysed by beta-glucosidase: FPZ54_00200, FPZ54_09200, FPZ54_11710, FPZ54_11770, FPZ54_11775, FPZ54_15495, FPZ54_18500.
  Acyl-[acyl-carrier protein] + Malonyl-[acyl-carrier protein] <=> 3-Oxoacyl-[acyl-carrier protein] + CO2 + Acyl-carrier protein (R02768, EC 2.3.1.179). Catalysed by 3-oxoacyl-[acyl-carrier-protein] synthase II: fabF.

Other genes on the map:
  petA (FPZ54_10050): ubiquinol-cytochrome c reductase iron-sulfur subunit [K00411; EC 7.1.1.8]
  FPZ54_10045: cytochrome b/b6 [K00412]
  FPZ54_10040: cytochrome c1 [K00413]
  cydX (FPZ54_16355): cytochrome bd-I oxidase subunit CydX [K00424; EC 7.1.1.7]
  FPZ54_10275: F0F1 ATP synthase subunit A [K02108]
  FPZ54_10260: F0F1 ATP synthase subunit B [K02109]
  FPZ54_10265: ATPase [K02109]
  FPZ54_10270: F0F1 ATP synthase subunit C [K02110]
  FPZ54_08200: F0F1 ATP synthase subunit alpha [K02111; EC 7.1.2.2, 7.2.2.1]
  atpD (FPZ54_08215): F0F1 ATP synthase subunit beta [K02112; EC 7.1.2.2, 7.2.2.1]
  FPZ54_08195: F0F1 ATP synthase subunit delta [K02113]
  FPZ54_08225: ATP synthase F1 subunit epsilon [K02114]
  FPZ54_08205: F0F1 ATP synthase subunit gamma [K02115]
  FPZ54_15250: cytochrome c oxidase assembly protein [K02258]
  ctaD (FPZ54_15230): cytochrome c oxidase subunit I [K02274; EC 7.1.1.9]
  coxB (FPZ54_09045): cytochrome c oxidase subunit II [K02275; EC 7.1.1.9]
  coxB (FPZ54_15225): cytochrome c oxidase subunit II [K02275; EC 7.1.1.9]
  FPZ54_15255: cytochrome c oxidase subunit 3 [K02276; EC 7.1.1.9]
  cyoC (FPZ54_00830): cytochrome o ubiquinol oxidase subunit III [K02299]
  cyoD (FPZ54_00835): cytochrome o ubiquinol oxidase subunit IV [K02300]
  FPZ54_16620: glycosyltransferase family 9 protein [K02843; EC 2.4.99.24]
  FPZ54_07580: penicillin-binding protein 2 [K03587; EC 3.4.16.4]
  mtgA (FPZ54_01380): monofunctional biosynthetic peptidoglycan transglycosylase [K03814; EC 2.4.99.28]
  FPZ54_06190: aromatic ring-hydroxylating dioxygenase subunit alpha [K03862; EC 1.14.13.82]
  FPZ54_14645: PBP1A family penicillin-binding protein [K05366; EC 2.4.99.28, 3.4.16.4]
  FPZ54_18155: penicillin-binding protein [K05366; EC 2.4.99.28, 3.4.16.4]
  pbpC (FPZ54_17370): penicillin-binding protein 1C [K05367; EC 2.4.99.28]
  mrdA (FPZ54_03960): penicillin-binding protein 2 [K05515; EC 3.4.16.4]
  FPZ54_04585: D-alanyl-D-alanine carboxypeptidase [K07258; EC 3.4.16.4]
  dacB (FPZ54_10590): D-alanyl-D-alanine carboxypeptidase/D-alanyl-D-alanine-endopeptidase [K07259; EC 3.4.16.4, 3.4.21.-]
  FPZ54_10800: c-type cytochrome [K08738]
  FPZ54_14215: cytochrome c family protein [K08738]
  FPZ54_17970: c-type cytochrome [K08738]
  FPZ54_09050: cytochrome ubiquinol oxidase subunit I [K15408; EC 7.1.1.9]
  FPZ54_19110: NAD-dependent epimerase/dehydratase family protein [K28561; EC 1.-.-.-]
  FPZ54_00365: L-rhamnose mutarotase [K29028; EC 5.1.3.29]
  FPZ54_00305: alpha-hydroxy-acid oxidizing protein [K29125; EC 1.1.5.15]

Modules complete in this genome:
  Cysteine biosynthesis, serine => cysteine (M00021)
  Shikimate pathway, phosphoenolpyruvate + erythrose-4P => chorismate (M00022)
  Tetrahydrofolate biosynthesis, GTP => THF (M00126)
  Histidine biosynthesis, PRPP => histidine (M00026)
  Ornithine biosynthesis, glutamate => ornithine (M00028)
  De novo purine biosynthesis, PRPP + glutamine => IMP (M00048)
  Adenine ribonucleotide biosynthesis, IMP => ADP,ATP (M00049)
  Guanine ribonucleotide biosynthesis, IMP => GDP,GTP (M00050)
  Pyrimidine ribonucleotide biosynthesis, UMP => UDP/UTP,CDP/CTP (M00052)
  Ectoine biosynthesis, aspartate => ectoine (M00033)
  Deoxyribonucleotide biosynthesis, ADP/GDP/CDP/UDP => dATP/dGTP/dCTP/dUTP (M00053)
  beta-Oxidation, acyl-CoA synthesis (M00086)
  Glucuronate degradation, glucuronate => pyruvate + glyceraldehyde-3P (M00061)
  Cytochrome bd ubiquinol oxidase (M00153)
  Histidine degradation, histidine => N-formiminoglutamate => glutamate (M00045)
  NADH:quinone oxidoreductase, prokaryotes (M00144)
  Succinate dehydrogenase, prokaryotes (M00149)
  Citrate cycle, first carbon oxidation, oxaloacetate => 2-oxoglutarate (M00010)
  Glycolysis, core module involving three-carbon compounds (M00002)
  Gluconeogenesis, oxaloacetate => fructose-6P (M00003)
  PRPP biosynthesis, ribose-5P => PRPP (M00005)
  NAD biosynthesis, aspartate => quinolinate => NAD (M00115)
  Glutathione biosynthesis, glutamate => glutathione (M00118)
  Pentose phosphate pathway, non-oxidative phase, fructose-6P => ribose-5P (M00007)
  Entner-Doudoroff pathway, glucose-6P => glyceraldehyde-3P + pyruvate (M00008)
  Proline biosynthesis, glutamate => proline (M00015)
  Lysine biosynthesis, succinyl-DAP pathway, aspartate => lysine (M00016)
  Threonine biosynthesis, aspartate => homoserine => threonine (M00018)
  Coenzyme A biosynthesis, pantothenate => CoA (M00120)
  Lycopene biosynthesis, geranylgeranyl-PP => lycopene (M00097)
  Propanoyl-CoA metabolism, propanoyl-CoA => succinyl-CoA (M00741)
  Cytochrome bc1 complex respiratory unit (M00151)
  Cytochrome c oxidase, prokaryotes (M00155)
  Galactonate degradation, De Ley-Doudoroff pathway, galactonate => glycerate-3P (M00552)
  Glycine cleavage system (M00621)
  Cytochrome o ubiquinol oxidase (M00417)
  Assimilatory nitrate reduction, nitrate => ammonia (M00531)
  F-type ATPase, prokaryotes and chloroplasts (M00157)
  Leucine biosynthesis, 2-oxoisovalerate => 2-oxoisocaproate (M00432)
  Fatty acid biosynthesis, initiation (M00082)
  Fatty acid biosynthesis, elongation (M00083)
  Pyruvate oxidation, pyruvate => acetyl-CoA (M00307)
  beta-Oxidation (M00087)
  Phosphatidylethanolamine (PE) biosynthesis, PA => PS => PE (M00093)
  CAM (Crassulacean acid metabolism), light (M00169)
  Arginine biosynthesis, ornithine => arginine (M00844)
  Lipoic acid biosynthesis, plants and bacteria, octanoyl-ACP => dihydrolipoyl-E2/H (M00881)
  Molybdenum cofactor biosynthesis, GTP => molybdenum cofactor (M00880)
  Pyrimidine deoxyribonucleotide biosynthesis, UDP => dTTP (M00938)
  Proline degradation, proline => glutamate (M00970)
  UDP-GlcNAc biosynthesis, prokaryotes, Fru-6P => UDP-GlcNAc (M00909)
  UDP-MurNAc biosynthesis, Fru-6P => UDP-MurNAc (M00995)
  UDP-GlcA/GalA biosynthesis, UDP-Glc => UDP-GlcA => UDP-GalA (M00999)
  Zeaxanthin biosynthesis, lycopene => beta-carotene => zeaxanthin (M01045)
  GDP-Man biosynthesis, Fru-6P => GDP-Man (M01000)
